Vitamins and Cofactor Biosynthesis in an organism or community that the file does not name
Subsystem of NT5021 (franciscozorrilla/melanie_screen_GEMs), a genome-scale metabolic model of an organism or community that the file does not name. It holds 5 reactions and 4 genes.
The model file names no subsystems; reactions are grouped by the subsystem or pathway that their identifiers have in BiGG, VMH, KEGG or MetaCyc, so a group may be only a fragment of its pathway.

- 2 S-Adenosyl-L-methionine + Coproporphyrinogen III + 2 NADPH + 2 Ferredoxin (oxidized form 4:2) → 2 CO2 + 2 5'-Deoxyadenosine + 2 H+ + 2 L-Methionine + 2 NADP+ + Protoporphyrinogen IX + 2 Ferredoxin (reduced form 4:2) in the cytosol. Oxygen Independent coproporphyrinogen-III oxidase, encoded by NZ_AP021898_1_2299.
- 4-Amino-5-hydroxymethyl-2-methylpyrimidine + CTP → 4-Amino-2-methyl-5-phosphomethylpyrimidine + CDP + H+ in the cytosol. Hydroxymethylpyrimidine kinase (CTP), encoded by NZ_AP021898_1_233.
- 4-Amino-5-hydroxymethyl-2-methylpyrimidine + UTP → 4-Amino-2-methyl-5-phosphomethylpyrimidine + H+ + UDP in the cytosol. Hydroxymethylpyrimidine kinase (UTP), encoded by NZ_AP021898_1_233.
- 4-Amino-5-hydroxymethyl-2-methylpyrimidine + GTP → 4-Amino-2-methyl-5-phosphomethylpyrimidine + GDP + H+ in the cytosol. Hydroxymethylpyrimidine kinase (GTP), encoded by NZ_AP021898_1_233.
- D-4'-Phosphopantothenate + CTP + L-Cysteine → N-((R)-4-Phosphopantothenoyl)-L-cysteine + CDP + H+ + Phosphate in the cytosol. Phosphopantothenate-cysteine ligase (EC 6.3.2.5), encoded by NZ_AP021898_1_516 or NZ_AP021898_1_524.